Path2Models BMID000000140671: Carbon fixation pathways in prokaryotes
Organism: Clostridium botulinum (strain Okra / Type B1)
22 reactions and 59 genes.
The model assigns no subsystems; reactions are grouped by the KEGG pathway of their KEGG reaction, so a group may be only a fragment of its pathway. Arrows are two-way because the pipeline did not curate directions.

1. 2-oxoglutarate:ferredoxin oxidoreductase (decarboxylating) (MNXR3972_i), EC 1.2.7.3
   2 H(+) + CO(2) + 2 reduced ferredoxin + succinyl-CoA(5-) ⇌ CoA + 2 oxidized ferredoxin + 2-oxoglutarate  (intracellular)
   Genes: CLD_1082 or CLD_1083 or CLD_1084 or CLD_1085 or CLD_0066 or CLD_2921
   KEGG R01197

2. Isocitrate:NADP+ oxidoreductase (decarboxylating) (MNXR31729_i), EC 1.1.1.42
   CO(2) + 2-oxoglutarate + NADPH ⇌ NADP(+) + isocitrate(3-)  (intracellular)
   Genes: CLD_0324
   KEGG R00267

3. isocitrate hydro-lyase (cis-aconitate-forming) (MNXR30609_i), EC 4.2.1.3
   H2O + cis-aconitate(3-) ⇌ isocitrate(3-)  (intracellular)
   Genes: CLD_0325
   KEGG R01900

4. 5,10-methylenetetrahydrofolate:NADP+ oxidoreductase (MNXR3642_i), EC 1.5.1.5
   (6R)-5,10-methylenetetrahydrofolate + NADP(+) ⇌ (6R)-5,10-methenyltetrahydrofolate + NADPH  (intracellular)
   Genes: CLD_3397 or MetaCyc_GCNI_1221_MONOMER
   KEGG R01220

5. 5,10-Methenyltetrahydrofolate 5-hydrolase (decyclizing) (MNXR3641_i), EC 3.5.4.9, 6.3.4.3
   H2O + (6R)-5,10-methenyltetrahydrofolate ⇌ H(+) + 10-formyltetrahydrofolate(2-)  (intracellular)
   Genes: CLD_3397 or MetaCyc_GCNI_1220_MONOMER
   KEGG R01655

6. Formate:tetrahydrofolate ligase (ADP-forming) (MNXR2319_i), EC 3.5.4.9, 6.3.4.3
   ATP + formate + (6S)-5,6,7,8-tetrahydrofolate ⇌ 10-formyltetrahydrofolate(2-) + ADP + phosphate  (intracellular)
   Genes: CLD_0967 or CLD_1666 or CLD_1667 or MetaCyc_GCNI_3638_MONOMER
   KEGG R00943

7. carbon-monoxide,water:ferredoxin oxidoreductase (MNXR8397_i), EC 1.2.7.4
   CO(2) + reduced ferredoxin ⇌ oxidized ferredoxin + H2O + carbon monoxide(1+)  (intracellular)
   Genes: CLD_0498 or CLD_2358 or CLD_3225 or CLD_3226 or CLD_3281
   KEGG R07157

8. pyruvate:ferredoxin 2-oxidoreductase (CoA-acetylating) (MNXR56605_i), EC 1.2.7.-, 1.2.7.1
   H(+) + CO(2) + reduced ferredoxin + acetyl-CoA(4-) ⇌ CoA + oxidized ferredoxin + pyruvate  (intracellular)
   Genes: CLD_1814 or CLD_3375 or CLD_0066 or CLD_1316 or CLD_1348 or CLD_2523 or CLD_2921 or CLD_2922 or CLD_2924 or CLD_2925 or MetaCyc_GCNI_1242_MONOMER or MetaCyc_GCNI_2792_MONOMER
   KEGG R01196

9. Pyruvate:carbon-dioxide ligase (ADP-forming) (MNXR4112_i), EC 6.4.1.1
   pyruvate + ATP + bicarbonate ⇌ H(+) + oxaloacetate + ADP + phosphate  (intracellular)
   Genes: CLD_1211 or MetaCyc_GCNI_3394_MONOMER
   KEGG R00344

10. (S)-malate:NAD+ oxidoreductase (MNXR3464_i), EC 1.1.1.299, 1.1.1.37, 1.1.1.38
   H(+) + NADH(2-) + oxaloacetate ⇌ NAD(+) + (S)-malate  (intracellular)
   Genes: MetaCyc_GCNI_1578_MONOMER
   KEGG R00342

11. (S)-malate hydro-lyase (fumarate-forming) (MNXR2338_i), EC 4.2.1.2
   H2O + fumarate(2-) ⇌ (S)-malate  (intracellular)
   Genes: CLD_1063 or CLD_1064 or MetaCyc_GCNI_3543_MONOMER
   KEGG R01082

12. 5-methyltetrahydrofolate:NAD+ oxidoreductase (MNXR3644_i), EC 1.5.1.20
   H(+) + NADH(2-) + (6R)-5,10-methylenetetrahydrofolate ⇌ 5-methyltetrahydrofolate(2-) + NAD(+)  (intracellular)
   Genes: CLD_2935 or MetaCyc_GCNI_1678_MONOMER
   KEGG R07168

13. (S)-3-Hydroxybutanoyl-CoA:NAD+ oxidoreductase (MNXR2899_i), EC 1.1.1.157, 1.1.1.211, 1.1.1.35
   H(+) + NADH(2-) + acetoacetyl-CoA(4-) ⇌ (S)-3-hydroxybutanoyl-CoA(4-) + NAD(+)  (intracellular)
   Genes: CLD_1330
   KEGG R01975

14. (S)-3-Hydroxybutanoyl-CoA hydro-lyase (MNXR1863_i), EC 4.2.1.-, 4.2.1.116, 4.2.1.17, 4.2.1.55
   H2O + crotonoyl-CoA(4-) ⇌ (S)-3-hydroxybutanoyl-CoA(4-)  (intracellular)
   Genes: CLD_1329 or MetaCyc_GCNI_3278_MONOMER
   KEGG R03026

15. ATP:pyruvate,phosphate phosphotransferase (MNXR4389_i), EC 2.7.9.1
   pyruvate + ATP + phosphate ⇌ H(+) + diphosphate(3-) + AMP + phosphoenolpyruvate  (intracellular)
   Genes: CLD_1604 or MetaCyc_GCNI_3003_MONOMER
   KEGG R00206

16. ATP:pyruvate,water phosphotransferase (MNXR4414_i), EC 2.7.9.2
   H2O + pyruvate + ATP ⇌ 2 H(+) + AMP + phosphoenolpyruvate + phosphate  (intracellular)
   Genes: CLD_1983 or CLD_1136 or MetaCyc_GCNI_2623_MONOMER
   KEGG R00199

17. Acetate:CoA ligase (AMP-forming) (MNXR453_i), EC 6.2.1.1
   diphosphate(3-) + AMP + acetyl-CoA(4-) ⇌ CoA + acetate + ATP  (intracellular)
   Genes: MetaCyc_GCNI_3375_MONOMER
   KEGG R00235

18. ATP:acetate phosphotransferase (MNXR390_i), EC 2.7.2.1, 2.7.2.15
   acetyl phosphate(2-) + ADP ⇌ acetate + ATP  (intracellular)
   Genes: CLD_2181 or MetaCyc_GCNI_2428_MONOMER
   KEGG R00315

19. citrate hydro-lyase (cis-aconitate-forming) (MNXR443_i), EC 4.2.1.3, 4.2.1.4
   H2O + cis-aconitate(3-) ⇌ citrate  (intracellular)
   Genes: CLD_0325 or MetaCyc_GCNI_492_MONOMER
   KEGG R01325

20. Acetyl-CoA:acetyl-CoA C-acetyltransferase (MNXR341_i), EC 2.3.1.16, 2.3.1.9
   CoA + acetoacetyl-CoA(4-) ⇌ 2 acetyl-CoA(4-)  (intracellular)
   Genes: CLD_1331
   KEGG R00238

21. acetyl-CoA:phosphate acetyltransferase (MNXR4502_i), EC 2.3.1.8
   CoA + acetyl phosphate(2-) ⇌ acetyl-CoA(4-) + phosphate  (intracellular)
   Genes: CLD_2180 or CLD_2534 or MetaCyc_GCNI_3186_MONOMER or MetaCyc_GCNI_2429_MONOMER
   KEGG R00230

22. Acetyl-CoA:carbon-dioxide ligase (ADP-forming) (MNXR358_i), EC 6.4.1.2
   H(+) + malonyl-CoA(5-) + ADP + phosphate ⇌ acetyl-CoA(4-) + ATP + bicarbonate  (intracellular)
   Genes: CLD_0888 or CLD_0890 or CLD_0891 or CLD_0892
   KEGG R00742